Tryptophan metabolism in Staphylococcus aureus subsp. aureus 71193
Subsystem of Path2Models BMID000000142609, a genome-scale metabolic model of Staphylococcus aureus subsp. aureus 71193. It holds 6 reactions and 7 genes.
The model assigns no subsystems; reactions are grouped by the KEGG pathway of their KEGG reaction, so a group may be only a fragment of its pathway. Arrows are two-way because the pipeline did not curate directions.

1. Acetyl-CoA:acetyl-CoA C-acetyltransferase, EC 2.3.1.16, 2.3.1.9
   CoA + acetoacetyl-CoA(4-) <=> 2 acetyl-CoA(4-)  (intracellular)
   Genes: ST398NM01_0434 or ST398NM01_0650

2. R02670, EC 1.11.1.21, 1.11.1.6
   2 H(+) + 2 hydrogen peroxide + 2 superoxide + Cinnavalininate <=> 2 3-hydroxyanthranilate + 4 dioxygen  (intracellular)
   Genes: ST398NM01_1336

3. 3-(indol-3-yl)pyruvate carboxy-lyase [(2-indol-3-yl)acetaldehyde-forming], EC 4.1.1.43, 4.1.1.74
   H(+) + 3-(indol-3-yl)pyruvate <=> CO(2) + indole-3-acetaldehyde  (intracellular)
   Genes: ST398NM01_0205

4. Glutaryl-CoA:(acceptor) 2,3-oxidoreductase (decarboxylating), EC 1.3.8.6, 1.3.99.7
   CO(2) + crotonoyl-CoA(4-) + a reduced electron-transfer flavoprotein <=> Electron-transferring flavoprotein + glutaryl-CoA(5-)  (intracellular)
   Genes: ST398NM01_0243

5. 2-oxoadipate dehydrogenase complex, EC 1.2.1.52, 1.2.4.2, 1.8.1.4, 2.3.1.61
   CoA + 2-oxoadipate(2-) + NAD(+) <=> NADH(2-) + CO(2) + glutaryl-CoA(5-)  (intracellular)
   Genes: ST398NM01_1415

6. (S)-3-Hydroxybutanoyl-CoA:NAD+ oxidoreductase, EC 1.1.1.157, 1.1.1.211, 1.1.1.35
   H(+) + NADH(2-) + acetoacetyl-CoA(4-) <=> (S)-3-hydroxybutanoyl-CoA(4-) + NAD(+)  (intracellular)
   Genes: ST398NM01_0242